Valine, leucine, and isoleucine metabolism in Zymomonas mobilis subsp. mobilis ZM4 = ATCC 31821
Subsystem of iZM4_478 (AaroncrowAries/eciZM547), a genome-scale metabolic model of Zymomonas mobilis subsp. mobilis ZM4 = ATCC 31821. It holds 15 reactions and 11 genes.
The model file names no subsystems; reactions are grouped by the subsystem or pathway that their identifiers have in BiGG, VMH, KEGG or MetaCyc, so a group may be only a fragment of its pathway.

1. acetolactate synthase, EC 2.2.1.6
   H+ + 2 Pyruvate → (S)-2-Acetolactate + CO2  (cytoplasm)
   Genes: (ZMO1139 and ZMO1140) or (ZMO0687 and ZMO1140)

2. ketol-acid reductoisomerase (2,3-dihydroxy-3-methylbutanoate), EC 1.1.1.86
   (R)-2,3-Dihydroxy-3-methylbutanoate + Nicotinamide adenine dinucleotide phosphate ⇌ (S)-2-Acetolactate + H+ + Nicotinamide adenine dinucleotide phosphate - reduced  (cytoplasm)
   Genes: ZMO1141

3. dihydroxy-acid dehydratase (2,3-dihydroxy-3-methylbutanoate), EC 4.2.1.9
   (R)-2,3-Dihydroxy-3-methylbutanoate → 3-Methyl-2-oxobutanoate + H2O  (cytoplasm)
   Genes: ZMO1792

4. 2-isopropylmalate synthase, EC 2.3.3.13
   3-Methyl-2-oxobutanoate + Acetyl-CoA + H2O → 3-Carboxy-3-hydroxy-4-methylpentanoate + Coenzyme A + H+  (cytoplasm)
   Genes: ZMO0903

5. 2-isopropylmalate hydratase, EC 4.2.1.33
   2-Isopropylmaleate + H2O ⇌ 3-Carboxy-3-hydroxy-4-methylpentanoate  (cytoplasm)
   Genes: ZMO0105 and ZMO0106

6. valine transaminase, EC 2.6.1.42
   2-Oxoglutarate + L-Valine ⇌ 3-Methyl-2-oxobutanoate + L-Glutamate  (cytoplasm)
   Genes: ZMO0913

7. isoleucine transaminase, EC 2.6.1.42
   2-Oxoglutarate + L-Isoleucine ⇌ (S)-3-Methyl-2-oxopentanoate + L-Glutamate  (cytoplasm)
   Genes: ZMO0913

8. leucine transaminase (irreversible), EC 2.6.1.42
   4-Methyl-2-oxopentanoate + L-Glutamate → 2-Oxoglutarate + L-Leucine  (cytoplasm)
   Genes: ZMO0913

9. 3-isopropylmalate dehydrogenase, EC 1.1.1.85
   3-Carboxy-2-hydroxy-4-methylpentanoate + Nicotinamide adenine dinucleotide → 3-Carboxy-4-methyl-2-oxopentanoate + H+ + Nicotinamide adenine dinucleotide - reduced  (cytoplasm)
   Genes: ZMO0677

10. 2-Oxo-4-methyl-3-carboxypentanoate decarboxylation, EC 1.1.1.85
   3-Carboxy-4-methyl-2-oxopentanoate + H+ → 4-Methyl-2-oxopentanoate + CO2  (cytoplasm)
   Genes: none (spontaneous)

11. 3-isopropylmalate dehydratase, EC 4.2.1.33
   3-Carboxy-2-hydroxy-4-methylpentanoate ⇌ 2-Isopropylmaleate + H2O  (cytoplasm)
   Genes: ZMO0105 and ZMO0106

12. L-threonine deaminase, EC 4.3.1.19
   L-Threonine → 2-Oxobutanoate + Ammonium  (cytoplasm)
   Genes: ZMO1275

13. 2-aceto-2-hydroxybutanoate synthase, EC 2.2.1.6
   2-Oxobutanoate + H+ + Pyruvate → (S)-2-Aceto-2-hydroxybutanoate + CO2  (cytoplasm)
   Genes: (ZMO1139 and ZMO1140) or (ZMO0687 and ZMO1140)

14. ketol-acid reductoisomerase (2-Acetolactate), EC 1.1.1.86
   (S)-2-Aceto-2-hydroxybutanoate + H+ + Nicotinamide adenine dinucleotide phosphate - reduced ⇌ (R)-2,3-Dihydroxy-3-methylpentanoate + Nicotinamide adenine dinucleotide phosphate  (cytoplasm)
   Genes: ZMO1141

15. Dihydroxy-acid dehydratase (2,3-dihydroxy-3-methylpentanoate), EC 4.2.1.9
   (R)-2,3-Dihydroxy-3-methylpentanoate → (S)-3-Methyl-2-oxopentanoate + H2O  (cytoplasm)
   Genes: ZMO1792